One subsystem of protein (wtscott31/megasphaera-mjr8396c-gem), a genome-scale metabolic model of Bifidobacterium adolescentis: 3 reactions.

reaction | equation | compartment | EC | gene rule | PMID
Acetate:CoA ligase (AMP-forming) | ATP + CoA + Acetate -> PPi + H+ + AMP + Acetyl-CoA | cytosol | 6.2.1.1 | - | -
ATP:acetate adenylyltransferase | ATP + Acetate -> PPi + Acetyl adenylate | cytosol | 6.2.1.1 | - | -
acetyl adenylate:CoA acetyltransferase | CoA + Acetyl adenylate -> H+ + AMP + Acetyl-CoA | cytosol | 6.2.1.1 | - | -

Subsystem: PWY-8328